Purine and Pyrimidine Biosynthesis in an organism or community that the file does not name
Subsystem of C1M14 (sirno/niche_expansion_data), a genome-scale metabolic model of an organism or community that the file does not name. It holds 23 reactions and 21 genes.
The model file names no subsystems; reactions are grouped by the subsystem or pathway that their identifiers have in BiGG, VMH, KEGG or MetaCyc, so a group may be only a fragment of its pathway.

1. Adenylosuccinate synthase, EC 6.3.4.4
   L-Aspartate + GTP + IMP → N6-(1,2-Dicarboxyethyl)-AMP + GDP + 2 H+ + Phosphate  (cytosol)
   Genes: SEED_fig_6666666_289154_peg_2418

2. Adenylsuccinate lyase, EC 4.3.2.2
   N6-(1,2-Dicarboxyethyl)-AMP ⇌ AMP + Fumarate  (cytosol)
   Genes: SEED_fig_6666666_289154_peg_2038

3. Adenylosuccinate lyase, EC 4.3.2.2
   (S)-2-[5-Amino-1-(5-phospho-D-ribosyl)imidazole-4-carboxamido]succinate ⇌ 5-Amino-1-(5-Phospho-D-ribosyl)imidazole-4-carboxamide + Fumarate  (cytosol)
   Genes: SEED_fig_6666666_289154_peg_2038

4. Phosphoribosylaminoimidazolecarboxamide formyltransferase, EC 2.1.2.3
   10-Formyltetrahydrofolate + 5-Amino-1-(5-Phospho-D-ribosyl)imidazole-4-carboxamide ⇌ 5-Formamido-1-(5-phospho-D-ribosyl)imidazole-4-carboxamide + 5,6,7,8-Tetrahydrofolate  (cytosol)
   Genes: SEED_fig_6666666_289154_peg_222

5. IMP cyclohydrolase, EC 3.5.4.10
   H2O + IMP ⇌ 5-Formamido-1-(5-phospho-D-ribosyl)imidazole-4-carboxamide  (cytosol)
   Genes: SEED_fig_6666666_289154_peg_222

6. Phosphoribosylglycinamide formyltransferase, EC 2.1.2.2
   10-Formyltetrahydrofolate + N1-(5-Phospho-D-ribosyl)glycinamide ⇌ N2-Formyl-N1-(5-phospho-D-ribosyl)glycinamide + H+ + 5,6,7,8-Tetrahydrofolate  (cytosol)
   Genes: SEED_fig_6666666_289154_peg_1743

7. Phosphoribosylformylglycinamidine synthase, EC 6.3.5.3
   ATP + N2-Formyl-N1-(5-phospho-D-ribosyl)glycinamide + L-Glutamine + H2O → ADP + 2-(Formamido)-N1-(5-phospho-D-ribosyl)acetamidine + L-Glutamate + H+ + Phosphate  (cytosol)
   Genes: SEED_fig_6666666_289154_peg_3317

8. Phosphoribosylaminoimidazole synthase, EC 6.3.3.1
   ATP + 2-(Formamido)-N1-(5-phospho-D-ribosyl)acetamidine → ADP + 5-amino-1-(5-phospho-D-ribosyl)imidazole + 2 H+ + Phosphate  (cytosol)
   Genes: SEED_fig_6666666_289154_peg_1744

9. Phosphoribosylaminoimidazole carboxylase, EC 6.3.4.18
   5-amino-1-(5-phospho-D-ribosyl)imidazole + ATP + Bicarbonate → 5-phosphoribosyl-5-carboxyaminoimidazole + ADP + H+ + Phosphate  (cytosol)
   Genes: SEED_fig_6666666_289154_peg_2411

10. Phosphoribosylaminoimidazole carboxylase (mutase rxn), EC 5.4.99.18
   5-amino-1-(5-phospho-D-ribosyl)imidazole-4-carboxylate ⇌ 5-phosphoribosyl-5-carboxyaminoimidazole  (cytosol)
   Genes: SEED_fig_6666666_289154_peg_2410

11. Aspartate carbamoyltransferase, EC 2.1.3.2
   L-Aspartate + Carbamoyl phosphate → N-Carbamoyl-L-aspartate + H+ + Phosphate  (cytosol)
   Genes: SEED_fig_6666666_289154_peg_2332

12. Dihydroorotase, EC 3.5.2.3
   (S)-Dihydroorotate + H2O ⇌ N-Carbamoyl-L-aspartate + H+  (cytosol)
   Genes: SEED_fig_6666666_289154_peg_2460 or SEED_fig_6666666_289154_peg_2903

13. CTP synthase (glutamine), EC 6.3.4.2
   ATP + L-Glutamine + H2O + UTP → ADP + CTP + L-Glutamate + 2 H+ + Phosphate  (cytosol)
   Genes: SEED_fig_6666666_289154_peg_3239

14. Dihydoorotic acid dehydrogenase (quinone8)
   (S)-Dihydroorotate + Ubiquinone-8 → Orotate + Ubiquinol-8  (cytosol)
   Genes: SEED_fig_6666666_289154_peg_1855

15. Orotate phosphoribosyltransferase, EC 2.4.2.10
   Orotidine 5'-phosphate + Diphosphate ⇌ Orotate + 5-Phospho-alpha-D-ribose 1-diphosphate  (cytosol)
   Genes: SEED_fig_6666666_289154_peg_330

16. Glutamine phosphoribosyldiphosphate amidotransferase, EC 2.4.2.14
   L-Glutamine + H2O + 5-Phospho-alpha-D-ribose 1-diphosphate → L-Glutamate + Diphosphate + 5-Phospho-beta-D-ribosylamine  (cytosol)
   Genes: SEED_fig_6666666_289154_peg_751

17. Phosphoribosylglycinamide synthase, EC 6.3.4.13
   ATP + Glycine + 5-Phospho-beta-D-ribosylamine ⇌ ADP + N1-(5-Phospho-D-ribosyl)glycinamide + H+ + Phosphate  (cytosol)
   Genes: SEED_fig_6666666_289154_peg_224

18. Dihydroorotic acid (menaquinone-8)
   (S)-Dihydroorotate + Menaquinone 8 → Menaquinol 8 + Orotate  (cytosol)
   Genes: SEED_fig_6666666_289154_peg_1855

19. Dihydoorotic acid dehydrogenase  irreversible, EC 1.3.99.11
   (S)-Dihydroorotate + O2 → Hydrogen peroxide + Orotate  (cytosol)
   Genes: SEED_fig_6666666_289154_peg_1855

20. IMP dehydrogenase, EC 1.1.1.205
   H2O + IMP + Nicotinamide adenine dinucleotide → H+ + Nicotinamide adenine dinucleotide - reduced + Xanthosine 5'-phosphate  (cytosol)
   Genes: SEED_fig_6666666_289154_peg_593 or SEED_fig_6666666_289154_peg_948

21. GMP synthase, EC 6.3.5.2
   ATP + L-Glutamine + H2O + Xanthosine 5'-phosphate → AMP + L-Glutamate + GMP + 2 H+ + Diphosphate  (cytosol)
   Genes: SEED_fig_6666666_289154_peg_947

22. Orotidine-5'-phosphate decarboxylase, EC 4.1.1.23
   H+ + Orotidine 5'-phosphate → CO2 + UMP  (cytosol)
   Genes: SEED_fig_6666666_289154_peg_1778

23. Phosphoribosylaminoimidazolesuccinocarboxamide synthase, EC 6.3.2.6
   5-amino-1-(5-phospho-D-ribosyl)imidazole-4-carboxylate + L-Aspartate + ATP → (S)-2-[5-Amino-1-(5-phospho-D-ribosyl)imidazole-4-carboxamido]succinate + ADP + H+ + Phosphate  (cytosol)
   Genes: SEED_fig_6666666_289154_peg_1757

Genes: SEED_fig_6666666_289154_peg_2038, SEED_fig_6666666_289154_peg_2418, SEED_fig_6666666_289154_peg_222, SEED_fig_6666666_289154_peg_2411, SEED_fig_6666666_289154_peg_2410, SEED_fig_6666666_289154_peg_2332, SEED_fig_6666666_289154_peg_3239, SEED_fig_6666666_289154_peg_1855, SEED_fig_6666666_289154_peg_2460, SEED_fig_6666666_289154_peg_2903, SEED_fig_6666666_289154_peg_1743, SEED_fig_6666666_289154_peg_751, SEED_fig_6666666_289154_peg_947, SEED_fig_6666666_289154_peg_593, SEED_fig_6666666_289154_peg_948, SEED_fig_6666666_289154_peg_1778, SEED_fig_6666666_289154_peg_330, SEED_fig_6666666_289154_peg_224, SEED_fig_6666666_289154_peg_1744, SEED_fig_6666666_289154_peg_1757, SEED_fig_6666666_289154_peg_3317